Alanine and aspartate metabolism in Klebsiella pneumoniae VAKPC280
Subsystem of AGORA2 Klebsiella pneumoniae VAKPC280, a genome-scale metabolic model of Klebsiella pneumoniae VAKPC280, version 2.01. It holds 14 reactions and 30 genes.
Reactions are grouped by the subsystem they have in other AGORA2 strains.

- L-alanine + glyoxylate → Glycine + Pyruvate in the cytoplasm. Alanine glyoxylate aminotransferase (irreversible) (EC 2.6.1.44), encoded by HK41_RS17490 and HK41_RS17490.
- L-alanine ⇌ D-alanine in the cytoplasm. Alanine Racemase (EC 5.1.1.1), encoded by HK41_RS01630 or WP_002884943.1 or WP_002910887.1 or HK41_RS09085 or WP_002915992.1.
- 2 D-alanine + ATP → ADP + D-Alanyl-D-alanine + proton + hydrogenphosphate in the cytoplasm. D-alanine--D-alanine ligase (EC 6.3.2.4), no gene assigned.
- D-alanine + Flavin adenine dinucleotide oxidized + Water → Flavin adenine dinucleotide reduced + Ammonium + Pyruvate in the cytoplasm. D-Amino acid dehydrogenase (EC 1.4.99.1), encoded by HK41_RS10865 or HK41_RS09080 or WP_002910888.1.
- N-acetyl-L-aspartate(2-) + Water → Acetate + L-aspartate in the cytoplasm. N-Acetyl-L-Aspartate Amidohydrolase (EC 3.5.1.15), encoded by HK41_RS14275 or WP_002898927.1.
- L-aspartate + ATP + L-citrulline → AMP + N(omega)-(L-Arginino)succinate + proton + Diphosphate in the cytoplasm. Argininosuccinate Synthase (EC 6.3.4.5), encoded by HK41_RS01035 or WP_004144895.1.
- N(omega)-(L-Arginino)succinate ⇌ L-arginine + Fumarate in the cytoplasm. Argininosuccinate Lyase (EC 4.3.2.1), encoded by HK41_RS06675 or WP_004146283.1.
- L-aspartate + ATP + L-glutamine + Water → AMP + L-asparagine + L-glutamate + proton + Diphosphate in the cytoplasm. Asparagine Synthase (Glutamine-Hydrolysing) (EC 6.3.5.4), encoded by HK41_RS23110.
- L-aspartate + ATP + Ammonium ⇌ ADP + L-asparagine + proton + hydrogenphosphate in the cytoplasm. L Aspartate ammonia ligase ADP forming, encoded by HK41_RS14145.
- L-asparagine + proton + Hydroxylamine ⇌ L-Aspartylhydroxamate + Ammonium in the cytoplasm. L-Asparagine:hydroxylamine gamma-aspartyltransferase, encoded by WP_004198770.1 or WP_002894943.1.
- L-asparagine + Water → L-aspartate + Ammonium in the cytoplasm. L-Asparagine Amidohydrolase / Cyanoamino Acid Metabolism / Nitrogen Metabolism Ec:3.5.1.1 Ec:3.5.1.38, encoded by HK41_RS20785 or WP_004151709.1 or WP_004150784.1.
- L-aspartate + ATP + Ammonium → AMP + L-asparagine + proton + Diphosphate in the cytoplasm. asparagine synthetase (EC 6.3.1.1), encoded by HK41_RS19175.
- L-aspartate → Fumarate + Ammonium in the cytoplasm. L-aspartase (EC 4.3.1.1), encoded by HK41_RS05530 or WP_002885424.1.
- 2-Oxoglutarate + L-aspartate ⇌ L-glutamate + Oxaloacetate in the cytoplasm. Aspartate Transaminase (EC 2.6.1.1), encoded by HK41_RS09715 or HK41_RS03640 or HK41_RS13130 or HK41_RS05095 or HK41_RS13135.

Genes: HK41_RS17490, HK41_RS01630, WP_002884943.1, WP_002910887.1, HK41_RS09085, WP_002915992.1, HK41_RS06675, WP_004146283.1, HK41_RS01035, WP_004144895.1, HK41_RS23110, HK41_RS19175, HK41_RS14145, HK41_RS05530, WP_002885424.1, HK41_RS09715, HK41_RS03640, HK41_RS13130, HK41_RS05095, HK41_RS13135, HK41_RS10865, HK41_RS09080, WP_002910888.1, WP_004198770.1, WP_002894943.1, HK41_RS14275, WP_002898927.1, HK41_RS20785, WP_004151709.1, WP_004150784.1